One subsystem of Path2Models BMID000000141639, a genome-scale metabolic model of Sphaerochaeta globosa (strain ATCC BAA-1886 / DSM 22777 / Buddy): 7 reactions and 8 genes.
The model assigns no subsystems; reactions are grouped by the KEGG pathway of their KEGG reaction, so a group may be only a fragment of its pathway. Arrows are two-way because the pipeline did not curate directions.

1. D-glucose-6-phosphate:NADP+ 1-oxidoreductase, EC 1.1.1.49
   H(+) + 6-O-phosphono-D-glucono-1,5-lactone + NADPH <-> NADP(+) + beta-D-glucose 6-phosphate(2-)  (intracellular)
   Genes: SpiBuddy_1322
   KEGG R00835, R02736

2. 6-phospho-D-gluconate:NADP+ 2-oxidoreductase (decarboxylating), EC 1.1.1.-, 1.1.1.44
   CO(2) + D-ribulose 5-phosphate(2-) + NADPH <-> 6-phosphonatooxy-D-gluconate + NADP(+)  (intracellular)
   Genes: SpiBuddy_0534
   KEGG R01528

3. Isocitrate:NADP+ oxidoreductase (decarboxylating), EC 1.1.1.42
   CO(2) + 2-oxoglutarate + NADPH <-> NADP(+) + isocitrate(3-)  (intracellular)
   Genes: SpiBuddy_1192
   KEGG R00267

4. L-ornithine carboxy-lyase (putrescine-forming), EC 4.1.1.17
   H(+) + L-ornithinium(1+) <-> putrescine + CO(2)  (intracellular)
   Genes: SpiBuddy_0179
   KEGG R00670

5. glutathione:hydrogen-peroxide oxidoreductase, EC 1.11.1.9
   hydrogen peroxide + 2 glutathione <-> glutathione disulfide(2-) + 2 H2O  (intracellular)
   Genes: SpiBuddy_1004 or SpiBuddy_1008 or SpiBuddy_1062
   KEGG R00274

6. L-cysteinylglycine dipeptidase, EC 3.4.11.1, 3.4.11.2, 3.4.11.23, 3.4.13.-, 3.4.13.18, 3.4.13.3
   H2O + L-cysteinylglycine <-> glycine + L-cysteine zwitterion  (intracellular)
   Genes: SpiBuddy_3045
   KEGG R00899

7. R04951, EC 3.4.11.1, 3.4.11.2, 3.4.11.23, 3.4.13.-
   H2O + R-S-Cysteinylglycine <-> S-alkyl-L-cysteine + glycine  (intracellular)
   Genes: SpiBuddy_3045
   KEGG R04951

Genes: SpiBuddy_0534, SpiBuddy_1322, SpiBuddy_0179, SpiBuddy_1004, SpiBuddy_1008, SpiBuddy_1062, SpiBuddy_1192, SpiBuddy_3045

Subsystem: Glutathione metabolism